AGORA2 Actinobacillus pleuropneumoniae serovar 13 str N273: Urea cycle
Organism: Actinobacillus pleuropneumoniae serovar 13 str N273
8 reactions and 8 genes.

- Acetyl-CoA + L-glutamate -> N-acetyl-L-glutamate(2-) + CoA + H+ in the cytosol. N-acetylglutamate synthase (EC 2.3.1.1), encoded by 754262.3.760_1.peg. MetaNetX MNXR30582.
- N(2)-acetyl-L-ornithine + H2O <-> Acetate + Ornithine in the cytosol. Acetylornithine deacetylase, reversible (EC 3.5.1.14, 3.5.1.16), encoded by 754262.3.261_8.peg. MetaNetX MNXR30607.
- L-arginine + Glycine <-> guanidinoacetic acid + Ornithine in the cytosol. Glycine Amidinotransferase, Cytosolic (EC 2.1.4.1), encoded by APPSER13_RS00360 or WP_005616549.1. MetaNetX MNXR100312.
- Carbamoyl phosphate + Ornithine <-> L-citrulline + H+ + phosphate in the cytosol. ornithine carbamoyltransferase (EC 2.1.3.3), encoded by 754262.3.1394_21.peg. MetaNetX MNXR51003.
- H+ + Ornithine -> CO2 + Putrescine in the cytosol. Ornithine Decarboxylase (EC 4.1.1.17), encoded by APPSER13_RS07980 or WP_005617992.1. Rhea 22967; KEGG R00670; MetaNetX MNXR102209.
- S-Adenosylmethioninamine + Putrescine -> 5-Methylthioadenosine + H+ + Spermidine in the cytosol. Spermidine Synthase (EC 2.5.1.16), no gene assigned. KEGG R01920; MetaNetX MNXR95860.
- 2-acetamido-5-oxopentanoate + NADP+ + phosphate <-> N-acetyl-L-gamma-glutamyl phosphate(3-) + H+ + NADPH in the cytosol. N-acetyl-g-glutamyl-phosphate reductase (EC 1.2.1.38), encoded by 754262.3.260_5.peg. MetaNetX MNXR571.
- L-Glutamate 5-semialdehyde -> 1-Pyrroline-5-carboxylate + H2O + H+ in the cytosol. L-Glutamate 5-Semialdehyde Dehydratase (Spontaneous), no gene assigned. Rhea 28237; KEGG R03314; MetaNetX MNXR99897.